One subsystem of Generated by homology with MetaCyc database (JunGeng/Microbiota-D3), a genome-scale metabolic model of Segatella copri DSM 18205: 4 reactions and 3 genes.

reaction | equation | compartment | EC | gene rule | PMID
malate dehydrogenase;malate dehydrogenase (NAD-linked);malate dehydrogenase (NAD) | (S)-malate + NAD+ <-> NADH + oxaloacetate + H+ | system | 1.1.1.37 | LK433_RS00625 [WP_006848854.1] | -
citrate synthase | acetyl-CoA + oxaloacetate + H2O -> citrate + CoA + H+ | system | 2.3.3.16, 2.3.3.1 | LK433_RS07040 [WP_006847390.1] | -
citrate hydro-lyase;citrate dehydratase;citrate hydro-lyase (cis-aconitate-forming);aconitase;aconitate hydratase;Cytoplasmic aconitate hydratase | citrate <-> cis-aconitate + H2O | system | - | LK433_RS07035 [WP_006847389.1] | -
D-threo-isocitrate hydro-lyase (cis-aconitate-forming);aconitate hydratase;aconitase | cis-aconitate + H2O <-> D-threo-isocitrate | system | - | LK433_RS07035 [WP_006847389.1] | -

Subsystem: glyoxylate cycle